Metabolism of other amino acids in Homo sapiens
Subsystem of Generic genome-scale metabolic model of Homo sapiens (QuantitativeBiology/ai-hackathon-humangem), a genome-scale metabolic model of Homo sapiens. It holds 23 reactions and 27 genes.

1. Methionine Synthase (MAR04011), EC 2.1.1.13
   5-methyl-THF + selenohomocysteine → H+ + selenomethionine + THF  (nucleus)

2. Methionine Synthase (MAR04013), EC 2.1.1.13
   5-methyl-THF + selenohomocysteine → H+ + selenomethionine + THF  (endoplasmic reticulum)

3. Flavin-Containing Monooxygenase (MAR04009), EC 1.14.13.8
   H+ + NADPH + O2 + selenomethionine → H2O + NADP+ + selenomethionine-se-oxide  (endoplasmic reticulum)
   Genes: FMO3 or FMO1 or FMO4 or FMO2 or FMO5

4. ATP:selenate adenylyltransferase (MAR07128), EC 2.7.7.4
   ATP + H+ + selenate → adenylylselenate + PPi  (cytosol)

5. ATP:adenylylsulfate 3'-phosphotransferase (MAR07129), EC 2.7.1.25
   adenylylselenate + ATP → 3-phosphoadenylylselenate + ADP + H+  (cytosol)
   Genes: PAPSS1 or PAPSS2

6. 3-phosphoadenylylselenate reduction (MAR07130)
   3-phosphoadenylylselenate + NADPH → H+ + NADP+ + PAP + selenite  (cytosol)

7. hydrogen selenide:NADP+ oxidoreductase (MAR07131), EC 1.8.1.9
   4 H+ + 3 NADPH + selenite ⇌ 3 H2O + 3 NADP+ + selenide  (cytosol)
   Genes: TXNRD2 or TXNRD3 or TXNRD1

8. ATP:selenide, water phosphotransferase (MAR07132), EC 2.7.9.3
   ATP + H2O + selenide → AMP + Pi + selenophosphate  (cytosol)
   Genes: SEPHS1 or SEPHS2

9. L-selenocysteine selenide-lyase (L-alanine-forming) (MAR07133), EC 4.4.1.16
   alanine + H+ + pyridoxal-phosphate + selenide ⇌ pyridoxine-phosphate + selenocysteine  (cytosol)
   Genes: SCLY

10. Selenocystathionine Lysteine-lyase (deaminating) (MAR07134), EC 4.4.1.1
   H2O + selenocystathionine ⇌ 2-oxobutyrate + H+ + NH3 + selenocysteine  (cytosol)
   Genes: CTH

11. Selenomethionine methanethiol-lyase (deaminating) (MAR07137), EC 4.4.1.1
   H2O + selenomethionine ⇌ 2-oxobutyrate + H+ + methaneselenol + NH3  (cytosol)
   Genes: CTH

12. S-Adenosyl-L-methionine:thiol S-methyltransferase (MAR07140), EC 2.1.1.9
   H+ + SAH + se-methyl-L-selenocysteine ⇌ SAM + selenocysteine  (cytosol)

13. L-Serine hydro-lyase (adding homocysteine) (MAR07135), EC 4.2.1.22
   H2O + selenocystathionine → selenohomocysteine + serine  (cytosol)
   Genes: CBS

14. Se-Adenosylselenohomocysteine hydrolase (MAR07136), EC 3.13.2.1
   H2O + se-adenosyl-L-selenohomocysteine ⇌ adenosine + selenohomocysteine  (cytosol)
   Genes: AHCY or AHCYL2

15. flavin-containing monooxygenase (selenomethionine) (MAR07138), EC 1.14.13.8
   H+ + NADPH + O2 + selenomethionine → H2O + NADP+ + selenomethionine-se-oxide  (cytosol)
   Genes: FMO3 or FMO1 or FMO4 or FMO2 or FMO5
   Evidence: PMID 17173378, 15037206

16. ATP:L-selenomethione S-adenosyltransferase (MAR07139), EC 2.5.1.6
   ATP + H2O + selenomethionine ⇌ Pi + PPi + se-adenosylselenomethionine  (cytosol)
   Genes: MAT1A or MAT2A

17. Se-methyl-L-selenocysteine methaneselenol-lyase (deaminating (MAR07141), EC 4.4.1.16
   H2O + se-methyl-L-selenocysteine → H+ + methaneselenol + NH3 + pyruvate  (cytosol)
   Genes: SCLY

18. Selenomethionine:tRNAMet ligase (AMP-forming) (MAR07620), EC 6.1.1.10
   ATP + selenomethionine + tRNA(met) → AMP + PPi + selenomethionyl-tRNA(met)  (cytosol)
   Genes: MARS1 or MARS2

19. D-alanine:oxygen oxidoreductase (deaminating) (MAR07647), EC 1.4.3.3
   D-alanine + FAD + H2O → FADH2 + H+ + NH3 + pyruvate  (peroxisome)
   Genes: DAO

20. DNA (cytosine-5-)-methyltransferase (DNA) (MAR08640), EC 2.1.1.37
   DNA + se-adenosylselenomethionine → DNA-5-methylcytosine + H+ + se-adenosyl-L-selenohomocysteine  (nucleus)
   Genes: (DNMT3B and DNMT1) or TRDMT1 or DNMT3A or DNMT3L

21. D-Arginine:oxygen oxidoreductase (deaminating) (MAR08689), EC 1.4.3.3
   D-arginine + FAD + H2O → 5-guanidino-2-oxopentanoate + FADH2 + H+ + NH3  (peroxisome)
   Genes: DAO

22. D-Ornithine:oxygen oxidoreductase (deaminating) (MAR08690), EC 1.4.3.3
   D-ornithine + FAD + H2O → 5-amino-2-oxopentanoic acid + FADH2 + H+ + NH3  (peroxisome)
   Genes: DAO

23. flavin containing dimethylaniline monoxygenase (hypotaurine) (MAR13083), EC 1.14.13.8
   H+ + hypotaurine + NADH + O2 → H2O + NAD+ + taurine  (cytosol)
   Genes: FMO1
   Evidence: PMID 32156684

Genes: FMO3, FMO1, FMO4, FMO2, FMO5, PAPSS1, PAPSS2, TXNRD2, TXNRD3, TXNRD1, SEPHS1, SEPHS2, SCLY, CTH, CBS, AHCY, AHCYL2, MAT1A, MAT2A, MARS1, MARS2, DAO, DNMT3B, DNMT1, TRDMT1, DNMT3A, DNMT3L